Cardiolipin Biosynthesis CL(18:0/18:2(9Z,12Z)/22:5(4Z,7Z,10Z,13Z,16Z)/22:6(4Z,7Z,10Z,13Z,16Z,19Z)) (SMP0650679)

Organism: Rattus norvegicus
Category: Metabolite Pathway / Metabolic

Summary
Cardiolipin (CL) is an important component of the inner mitochondrial membrane where it constitutes about 20% of the total lipid composition. It is essential for the optimal function of numerous enzymes that are involved in mitochondrial energy metabolism (Wikipedia). Cardiolipin biosynthesis occurs mainly in the mitochondria, but there also exists an alternative synthesis route for CDP-diacylglycerol that takes place in the endoplasmic reticulum. This second route may supplement this pathway. All membrane-localized enzymes are coloured dark green in the image. First, dihydroxyacetone phosphate (or glycerone phosphate) from glycolysis is used by the cytosolic enzyme glycerol-3-phosphate dehydrogenase [NAD(+)] to synthesize sn-glycerol 3-phosphate. Second, the mitochondrial outer membrane enzyme glycerol-3-phosphate acyltransferase esterifies an acyl-group to the sn-1 position of sn-glycerol 3-phosphate to form 1-acyl-sn-glycerol 3-phosphate (lysophosphatidic acid or LPA). Third, the enzyme 1-acyl-sn-glycerol-3-phosphate acyltransferase converts LPA into phosphatidic acid (PA or 1,2-diacyl-sn-glycerol 3-phosphate) by esterifying an acyl-group to the sn-2 position of the glycerol backbone. PA is then transferred to the inner mitochondrial membrane to continue cardiolipin synthesis. Fourth, magnesium-dependent phosphatidate cytidylyltransferase catalyzes the conversion of PA into CDP-diacylglycerol. Fifth, CDP-diacylglycerol--glycerol-3-phosphate 3-phosphatidyltransferase synthesizes phosphatidylglycerophosphate (PGP). Sixth, phosphatidylglycerophosphatase and protein-tyrosine phosphatase dephosphorylates PGP to form phosphatidylglycerol (PG). Last, cardiolipin synthase catalyzes the synthesis of cardiolipin by transferring a phosphatidyl group from a second CDP-diacylglycerol to PG. It requires a divalent metal cation cofactor.

References
PMID 15057822, PMID 22673903, PMID 15489334, PMID 15632090